Arginine and proline metabolism in Vibrio cholerae serotype O1 (strain ATCC 39541 / Ogawa 395 / O395)
Subsystem of Path2Models BMID000000141878, a genome-scale metabolic model of Vibrio cholerae serotype O1 (strain ATCC 39541 / Ogawa 395 / O395). It holds 52 reactions and 73 genes.
The model assigns no subsystems; reactions are grouped by the KEGG pathway of their KEGG reaction, so a group may be only a fragment of its pathway. Arrows are two-way because the pipeline did not curate directions.

- H(+) + L-glutamine zwitterion + ADP + phosphate <=> NH4(+) + ATP + L-glutamate in the intracellular. L-Glutamate:ammonia ligase (ADP-forming) (EC 6.3.1.2), encoded by VC0395_A2318 or VC0395_A0006 or MetaCyc_GI4W_2377_MONOMER.
- H2O + NAD(+) + L-glutamate <=> H(+) + NADH(2-) + NH4(+) + 2-oxoglutarate in the intracellular. L-glutamate:NAD+ oxidoreductase (deaminating) (EC 1.4.1.2, 1.4.1.3, 1.4.1.4), encoded by VC0395_A1099 or VC0395_0447 or VC0395_A1952 or VC0395_A1953 or VC0395_A1954 or VC0395_A1955 or MetaCyc_GI4W_1190_MONOMER.
- 2-oxoglutarate + N(2)-acetyl-L-ornithine zwitterion <=> 2-acetamido-5-oxopentanoate + L-glutamate in the intracellular. N2-Acetyl-L-ornithine:2-oxoglutarate aminotransferase (EC 2.6.1.11), encoded by VC0395_A2195 or MetaCyc_GI4W_2255_MONOMER.
- H(+) + N-acetyl-L-gamma-glutamyl phosphate(3-) + NADPH <=> 2-acetamido-5-oxopentanoate + NADP(+) + phosphate in the intracellular. N-acetyl-L-glutamate-5-semialdehyde:NADP+ 5-oxidoreductase (phosphrylating) (EC 1.2.1.38), encoded by VC0395_A2220 or MetaCyc_GI4W_2280_MONOMER.
- 2 H2O + (S)-1-pyrroline-5-carboxylate + NADP(+) <=> H(+) + NADPH + L-glutamate in the intracellular. (S)-1-pyrroline-5-carboxylate:NADP+ oxidoreductase (EC 1.5.1.12), encoded by VC0395_0169 or MetaCyc_GI4W_3034_MONOMER.
- H2O + L-glutamine zwitterion <=> NH4(+) + L-glutamate in the intracellular. L-Glutamine amidohydrolase (EC 1.4.1.13, 1.4.7.1, 3.5.1.2, 3.5.1.38, 4.3.3.6, 6.3.5.4, 6.3.5.5), encoded by VC0395_A0006 or VC0395_A2318 or MetaCyc_GI4W_2020_MONOMER or MetaCyc_GI4W_124_MONOMER or MetaCyc_GI4W_607_MONOMER or MetaCyc_GI4W_2021_MONOMER or MetaCyc_GI4W_2022_MONOMER or MetaCyc_GI4W_2023_MONOMER or MetaCyc_GI4W_2035_MONOMER or MetaCyc_GI4W_2036_MONOMER.
- 2 H2O + (S)-1-pyrroline-5-carboxylate + NAD(+) <=> H(+) + NADH(2-) + L-glutamate in the intracellular. (S)-1-pyrroline-5-carboxylate:NAD+ oxidoreductase (EC 1.5.1.-, 1.5.1.12), encoded by VC0395_0169.
- H(+) + CoA + N-acetyl-L-glutamate(2-) <=> acetyl-CoA(4-) + L-glutamate in the intracellular. acetyl-CoA:L-glutamate N-acetyltransferase (EC 2.1.4.1, 2.3.1.1), encoded by VC0395_A1901 or MetaCyc_GI4W_1969_MONOMER.
- H(+) + N-acetylputrescinium + CoA <=> putrescine + acetyl-CoA(4-) in the intracellular. acetyl-CoA:putrescine N-acetyltransferase (EC 2.3.1.57), encoded by VC0395_0291 or MetaCyc_GI4W_3156_MONOMER.
- H2O + agmatinium(2+) <=> urea + putrescine in the intracellular. Agmatine amidinohydrolase (EC 3.5.3.11), encoded by VC0395_0420 or MetaCyc_GI4W_3285_MONOMER.
- H(+) + L-ornithinium(1+) <=> putrescine + CO(2) in the intracellular. L-ornithine carboxy-lyase (putrescine-forming) (EC 4.1.1.17), encoded by VC0395_0179 or MetaCyc_GI4W_3044_MONOMER.
- H(+) + L-argininium(1+) <=> CO(2) + agmatinium(2+) in the intracellular. L-arginine carboxy-lyase (agmatine-forming) (EC 4.1.1.19), encoded by VC0395_0419 or MetaCyc_GI4W_3284_MONOMER.
- H(+) + carboxyspermidine <=> spermidine(3+) + CO(2) in the intracellular. carboxyspermidine carboxy-lyase (spermidine-forming) (EC 4.1.1.-, 4.1.1.96), encoded by VC0395_A1230.
- H(+) + carboxynorspermidine <=> CO(2) + bis(3-azaniumylpropyl)azanium in the intracellular. carboxynorspermidine carboxy-lyase (norspermidine-forming) (EC 4.1.1.-, 4.1.1.96), encoded by VC0395_A1230 or MetaCyc_GI4W_1318_MONOMER.
- 2 H(+) + carbamoyl phosphate(2-) + ADP <=> CO(2) + NH4(+) + ATP in the intracellular. ATP:carbamate phosphotransferase (EC 2.7.2.2), no gene assigned.
- 2 H(+) + N(2)-(3-carboxylatopropionyl)-L-arginine(1-) + 2 H2O <=> N(2)-succinyl-L-ornithinate(1-) + CO(2) + 2 NH4(+) in the intracellular. N2-succinyl-L-arginine iminohydrolase (decarboxylating) (EC 2.6.1.69, 3.5.3.23), no gene assigned.
- H2O + L-argininium(1+) <=> NH4(+) + L-citrulline zwitterion in the intracellular. L-Arginine iminohydrolase (EC 3.5.3.15, 3.5.3.6), encoded by VC0395_A2842 or MetaCyc_GI4W_2837_MONOMER.
- H(+) + diphosphate(3-) + AMP + (N(omega)-L-arginino)succinate(1-) <=> L-citrulline zwitterion + ATP + L-aspartate(1-) in the intracellular. L-Citrulline:L-aspartate ligase (AMP-forming) (EC 6.3.4.5), encoded by VC0395_A2218 or MetaCyc_GI4W_2278_MONOMER.
- H(+) + L-citrulline zwitterion + phosphate <=> L-ornithinium(1+) + carbamoyl phosphate(2-) in the intracellular. Carbamoyl-phosphate:L-ornithine carbamoyltransferase (EC 2.1.3.3), encoded by VC0395_A2091 or MetaCyc_GI4W_2151_MONOMER.
- H2O + N(2)-acetyl-L-ornithine zwitterion <=> L-ornithinium(1+) + acetate in the intracellular. N2-Acetyl-L-ornithine amidohydrolase (EC 3.5.1.14, 3.5.1.16), encoded by VC0395_A2221 or MetaCyc_GI4W_2281_MONOMER.
- L-ornithinium(1+) + N-acetyl-L-glutamate(2-) <=> N(2)-acetyl-L-ornithine zwitterion + L-glutamate in the intracellular. N2-Acetyl-L-ornithine:L-glutamate N-acetyltransferase (EC 2.3.1.35), encoded by VC0395_A2221.
- 2-oxoglutarate + 4-hydroxy-L-glutamate(1-) <=> L-glutamate + D-4-hydroxy-2-oxoglutarate in the intracellular. L-erythro-4-hydroxyglutamate:2-oxoglutarate aminotransferase (EC 2.6.1.1, 2.6.1.23), encoded by VC0395_0447.
- pyruvate + glyoxylate <=> D-4-hydroxy-2-oxoglutarate in the intracellular. D-4-Hydroxy-2-oxoglutarate glyoxylate-lyase (EC 4.1.1.3, 4.1.2.14, 4.1.3.16), encoded by VC0395_A0084 or VC0395_A0085 or VC0395_A0086 or VC0395_A0319 or VC0395_A0320 or VC0395_A0321 or VC0395_A2663.
- 4-hydroxy-L-glutamate(1-) + oxaloacetate <=> D-4-hydroxy-2-oxoglutarate + D-aspartate(1-) in the intracellular. D-Aspartate:2-oxoglutarate aminotransferase (EC 2.6.1.21), encoded by VC0395_0447.
- succinate(2-) + L-glutamate <=> N-(3-carboxylatopropanoyl)-L-glutamate(3-) + H2O in the intracellular. N-succinyl-L-glutamate amidohydrolase (EC 3.5.1.96), encoded by VC0395_A0863 or MetaCyc_GI4W_953_MONOMER.
- 2 H(+) + NADH(2-) + N-(3-carboxylatopropanoyl)-L-glutamate(3-) <=> N-succinyl-L-glutamic 5-semialdehyde(2-) + H2O + NAD(+) in the intracellular. N-succinyl-L-glutamate 5-semialdehyde:NAD+ oxidoreductase (EC 1.2.1.71), encoded by VC0395_A2193 or MetaCyc_GI4W_2253_MONOMER.
- H(+) + H(+) + NADH(2-) + (S)-1-pyrroline-5-carboxylate <=> L-proline + NAD(+) in the intracellular. L-Proline:NAD+ 5-oxidoreductase (EC 1.5.1.2, 1.5.99.8), encoded by VC0395_A0012 or VC0395_0169.
- H(+) + H(+) + NADH(2-) + 1-pyrroline-3-hydroxy-5-carboxylate <=> NAD(+) + trans-4-hydroxy-L-proline zwitterion in the intracellular. trans-4-Hydroxy-L-proline:NAD+ 5-oxidoreductase (EC 1.5.1.12, 1.5.1.2), encoded by VC0395_A0012.
- H(+) + H(+) + NADPH + 1-pyrroline-3-hydroxy-5-carboxylate <=> NADP(+) + trans-4-hydroxy-L-proline zwitterion in the intracellular. trans-4-Hydroxy-L-proline:NADP+ 5-oxidoreductase (EC 1.5.1.12, 1.5.1.2), encoded by VC0395_A0012.
- H(+) + FADH2 + 1-pyrroline-3-hydroxy-5-carboxylate <=> trans-4-hydroxy-L-proline zwitterion + FAD in the intracellular. trans-4-Hydroxy-L-proline:(acceptor) oxidoreductase (EC 1.5.-.-, 1.5.1.12, 1.5.99.8), encoded by VC0395_A0012.
- 2 H(+) + (S)-1-pyrroline-5-carboxylate + NADPH <=> L-proline + NADP(+) in the intracellular. L-Proline:NADP+ 5-oxidoreductase (EC 1.5.1.2), encoded by VC0395_A0012 or VC0395_0169 or MetaCyc_GI4W_130_MONOMER.
- 2 H2O + NADP(+) + 1-pyrroline-3-hydroxy-5-carboxylate <=> H(+) + 4-hydroxy-L-glutamate(1-) + NADPH in the intracellular. L-1-Pyrroline-3-hydroxy-5-carboxylate:NADP+ oxidoreductase (EC 1.5.1.12), encoded by VC0395_0169.
- 2 H2O + NAD(+) + 1-pyrroline-3-hydroxy-5-carboxylate <=> H(+) + NADH(2-) + 4-hydroxy-L-glutamate(1-) in the intracellular. L-1-Pyrroline-3-hydroxy-5-carboxylate:NAD+ oxidoreductase (EC 1.5.1.-, 1.5.1.12), encoded by VC0395_0169 or MetaCyc_GI4W_3034_MONOMER.
- H2O + L-4-hydroxyglutamate semialdehyde + NAD(+) <=> 2 H(+) + NADH(2-) + 4-hydroxy-L-glutamate(1-) in the intracellular. L-erythro-4-Hydroxyglutamate:NAD+ oxidoreductase (EC 1.5.1.12, 1.5.99.8), encoded by VC0395_0169.
- H2O + L-glutamic 5-semialdehyde zwitterion + NAD(+) <=> 2 H(+) + NADH(2-) + L-glutamate in the intracellular. L-Glutamate 5-semialdehyde:NAD+ oxidoreductase (EC 1.5.1.12), encoded by VC0395_0169.
- ATP + L-glutamate <=> L-gamma-glutamyl phosphate(2-) + ADP in the intracellular. ATP:L-glutamate 5-phosphotransferase (EC 2.7.2.11), encoded by VC0395_A1864 or MetaCyc_GI4W_1932_MONOMER.
- H(+) + L-gamma-glutamyl phosphate(2-) + NADPH <=> L-glutamic 5-semialdehyde zwitterion + NADP(+) + phosphate in the intracellular. L-glutamate-5-semialdehyde:NADP+ 5-oxidoreductase (phosphorylating) (EC 1.2.1.41), encoded by VC0395_A1863 or MetaCyc_GI4W_1931_MONOMER.
- H(+) + H2O + (S)-1-pyrroline-5-carboxylate <=> L-glutamic 5-semialdehyde zwitterion in the intracellular. R03314, no gene assigned.
- H2O + 4-ammoniobutanal + NADP(+) <=> 2 H(+) + 4-aminobutanoate + NADPH in the intracellular. 4-Aminobutyraldehyde:NAD+ oxidoreductase (EC 1.2.1.3), encoded by VC0395_A0344 or VC0395_A1414.
- H2O + 4-ammoniobutanal + NAD(+) <=> 2 H(+) + NADH(2-) + 4-aminobutanoate in the intracellular. 4-aminobutanal:NAD+ 1-oxidoreductase (EC 1.2.1.-, 1.2.1.19, 1.2.1.3), encoded by VC0395_A0344 or VC0395_A1414.
- 2 H(+) + NADH(2-) + 4-acetamidobutanoate <=> 4-acetamidobutanal + H2O + NAD(+) in the intracellular. N4-Acetylaminobutanal:NAD+ oxidoreductase (EC 1.2.1.3), encoded by VC0395_A0344 or VC0395_A1414 or MetaCyc_GI4W_444_MONOMER or MetaCyc_GI4W_1501_MONOMER or MetaCyc_GI4W_3040_MONOMER.
- H2O + NADP(+) + carboxyspermidine <=> H(+) + putrescine + L-aspartate 4-semialdehyde + NADPH in the intracellular. carboxyspermidine:NADP+ oxidoreductase (EC 1.5.1.43), encoded by VC0395_A1231.
- H2O + NADP(+) + carboxynorspermidine <=> H(+) + propane-1,3-diamine + L-aspartate 4-semialdehyde + NADPH in the intracellular. carboxynorspermidine:NADP+ oxidoreductase (EC 1.5.1.-, 1.5.1.43), encoded by VC0395_A1231 or MetaCyc_GI4W_1319_MONOMER.
- putrescine + acetate <=> N-acetylputrescinium + H2O in the intracellular. N-Acetylputrescine acetylhydrolase (EC 3.5.1.62), encoded by VC0395_0291.
- 4 H2O + 2 L-citrulline zwitterion + 2 nitric oxide + 3 NADP(+) <=> H(+) + 4 dioxygen + 3 NADPH + 2 L-argininium(1+) in the intracellular. L-Arginine,NADPH:oxygen oxidoreductase (nitric-oxide-forming) (EC 1.14.13.165, 1.14.13.39), encoded by VC0395_A2842.
- L-argininium(1+) + fumarate(2-) <=> (N(omega)-L-arginino)succinate(1-) in the intracellular. 2-(Nomega-L-arginino)succinate arginine-lyase (fumarate-forming) (EC 4.3.2.1), encoded by VC0395_A2217 or MetaCyc_GI4W_2277_MONOMER.
- H(+) + CoA + N(2)-(3-carboxylatopropionyl)-L-arginine(1-) <=> L-argininium(1+) + succinyl-CoA(5-) in the intracellular. succinyl-CoA:L-arginine N2-succinyltransferase (EC 2.3.1.109), encoded by VC0395_A2194.
- H2O + NADP(+) + L-glutamate <=> H(+) + NH4(+) + 2-oxoglutarate + NADPH in the intracellular. L-Glutamate:NADP+ oxidoreductase (deaminating) (EC 1.4.1.13, 1.4.1.2, 1.4.1.3, 1.4.1.4), encoded by VC0395_0447 or VC0395_A1099 or VC0395_A1952 or VC0395_A1953 or VC0395_A1954 or VC0395_A1955 or MetaCyc_GI4W_2020_MONOMER or MetaCyc_GI4W_2021_MONOMER or MetaCyc_GI4W_2022_MONOMER or MetaCyc_GI4W_2023_MONOMER.
- N(2)-succinyl-L-ornithinate(1-) + 2-oxoglutarate <=> N-succinyl-L-glutamic 5-semialdehyde(2-) + L-glutamate in the intracellular. N2-succinyl-L-ornithine:2-oxoglutarate 5-aminotransferase (EC 2.6.1.81), encoded by MetaCyc_GI4W_2255_MONOMER.
- H(+) + AH2 + (S)-1-pyrroline-5-carboxylate <=> L-proline + an oxidized electron acceptor in the intracellular. L-proline:(acceptor) oxidoreductase (EC 1.5.99.8), encoded by VC0395_0169 or VC0395_A0012.
- H2O + N-acetyl-L-citrullinate <=> L-citrulline zwitterion + acetate in the intracellular. N-acetyl-L-citrulline amidohydrolase (EC 3.5.1.16, 3.5.1.-), encoded by VC0395_A2221 or MetaCyc_GI4W_2281_MONOMER.
- ATP + N-acetyl-L-glutamate(2-) <=> N-acetyl-L-gamma-glutamyl phosphate(3-) + ADP in the intracellular. ATP:N-acetyl-L-glutamate 5-phosphotransferase (EC 2.7.2.8), encoded by VC0395_A2219 or MetaCyc_GI4W_2279_MONOMER.

Genes: VC0395_A2218, MetaCyc_GI4W_2278_MONOMER, VC0395_A2217, MetaCyc_GI4W_2277_MONOMER, VC0395_A1099, VC0395_0447, VC0395_A1952, VC0395_A1953, VC0395_A1954, VC0395_A1955, MetaCyc_GI4W_1190_MONOMER, VC0395_A2318, VC0395_A0006, MetaCyc_GI4W_2377_MONOMER, MetaCyc_GI4W_2020_MONOMER, MetaCyc_GI4W_124_MONOMER, MetaCyc_GI4W_607_MONOMER, MetaCyc_GI4W_2021_MONOMER, MetaCyc_GI4W_2022_MONOMER, MetaCyc_GI4W_2023_MONOMER, MetaCyc_GI4W_2035_MONOMER, MetaCyc_GI4W_2036_MONOMER, VC0395_0169, MetaCyc_GI4W_3034_MONOMER, VC0395_A2091, MetaCyc_GI4W_2151_MONOMER, VC0395_A1901, MetaCyc_GI4W_1969_MONOMER, VC0395_A2219, MetaCyc_GI4W_2279_MONOMER, VC0395_A2220, MetaCyc_GI4W_2280_MONOMER, VC0395_A2195, MetaCyc_GI4W_2255_MONOMER, VC0395_A2221, MetaCyc_GI4W_2281_MONOMER, VC0395_A0012, MetaCyc_GI4W_130_MONOMER, VC0395_A0084, VC0395_A0085, VC0395_A0086, VC0395_A0319, VC0395_A0320, VC0395_A0321, VC0395_A2663, VC0395_0419, MetaCyc_GI4W_3284_MONOMER, VC0395_0420, MetaCyc_GI4W_3285_MONOMER, VC0395_A2194, VC0395_A2193, MetaCyc_GI4W_2253_MONOMER, VC0395_A0863, MetaCyc_GI4W_953_MONOMER, VC0395_0179, MetaCyc_GI4W_3044_MONOMER, VC0395_A1864, MetaCyc_GI4W_1932_MONOMER, VC0395_A1863, MetaCyc_GI4W_1931_MONOMER, VC0395_A0344, VC0395_A1414, VC0395_0291, MetaCyc_GI4W_3156_MONOMER, MetaCyc_GI4W_444_MONOMER, MetaCyc_GI4W_1501_MONOMER, MetaCyc_GI4W_3040_MONOMER, VC0395_A2842, MetaCyc_GI4W_2837_MONOMER, VC0395_A1230, VC0395_A1231, MetaCyc_GI4W_1319_MONOMER, MetaCyc_GI4W_1318_MONOMER